Fusobacterium nucleatum subsp. vincentii 4_1_13 (gabrielatof/MCF7-Fn-MetabolicModel): Lipopolysaccharide biosynthesis
Organism: Fusobacterium nucleatum
17 reactions and 20 genes.

- ATP + D-Glycero-D-manno-heptose 1-phosphate + proton => ADP-D-glycero-D-manno-heptose + Diphosphate in the cytoplasm. D-glycero-D-manno-hepose 1-phosphate adenyltransferase (EC 2.7.7.70), encoded by 469606.3.peg.1181 or 469606.3.peg.1341.
- ADP-D-glycero-D-manno-heptose => ADP-L-glycero-D-manno-heptose in the cytoplasm. ADP-D-glycero-D-manno-heptose epimerase (EC 5.1.3.20), encoded by 469606.3.peg.867.
- ADP-L-glycero-D-manno-heptose + heptosyl-kdo2-lipidA => ADP + proton + heptosyl-heptosyl-kdo2-lipidA in the cytoplasm. heptosyltransferase II (LPS core synthesis) (EC 2), encoded by 469606.3.peg.141 and 469606.3.peg.142 and 469606.3.peg.144.
- ATP + heptosyl-phospho-heptosyl-heptosyl-kdo2-lipidA => ADP + proton + phospho-heptosyl-phospho-heptosyl-heptosyl-kdo2-lipidA in the cytoplasm. LPS heptose kinase II (LPS core synthesis), encoded by 469606.3.peg.143 or 469606.3.peg.306.
- D-Arabinose 5-phosphate + Water + Phosphoenolpyruvate <=> 3-Deoxy-D-manno-octulosonate 8-phosphate + hydrogenphosphate in the cytoplasm. 3-deoxy-D-manno-octulosonic-acid 8-phosphate synthease, reversible, encoded by 469606.3.peg.292.
- Water + 3-Deoxy-D-manno-octulosonate 8-phosphate => 3-Deoxy-D-manno-2-octulosonate + hydrogenphosphate in the cytoplasm. 3-deoxy-manno-octulosonate-8-phosphatase (EC 3.1.3.45), encoded by 469606.3.peg.1729.
- CTP + 3-Deoxy-D-manno-2-octulosonate => CMP-3-deoxy-D-manno-octulosonate + Diphosphate in the cytoplasm. 3-deoxy-manno-octulosonate cytidylyltransferase (EC 2.7.7.38), encoded by 469606.3.peg.1241.
- CMP-3-deoxy-D-manno-octulosonate + KDO-lipid IV(A) <=> CMP + proton + KDO(2)-lipid IV(A) in the cytoplasm. 3-deoxy-D-manno-octulosonic acid transferase, encoded by 469606.3.peg.1591.
- Dodecanoyl-ACP (n-C12:0ACP) + KDO(2)-lipid IV(A) => acyl carrier protein + KDO(2)-lipid IV(A) with laurate in the cytoplasm. Endotoxin Synthesis (lauroyl transferase) (EC 2.3.1.241), encoded by 469606.3.peg.1422.
- CMP-3-deoxy-D-manno-octulosonate + 2,3,23-Tetrakis(beta-hydroxymyristoyl)-D-glucosaminyl-1,6-beta-D-glucosamine 1,4-bisphosphate => CMP + proton + KDO-lipid IV(A) in the cytoplasm. 3-deoxy-D-manno-octulosonic acid transferase (EC 2.4.99.12), encoded by 469606.3.peg.1591.
- Sedoheptulose 7-phosphate <=> D-Glycero-D-manno-heptose 7-phosphate in the cytoplasm. sedoheptulose 7-phosphate isomerase (reversible), encoded by 469606.3.peg.106.
- ATP + D-Glycero-D-manno-heptose 7-phosphate => ADP + D-Glycero-D-manno-heptose 1,7-bisphosphate + proton in the cytoplasm. D-glycero-D-manno-heptose 7-phosphate kinase, encoded by 469606.3.peg.1181 or 469606.3.peg.1341.
- dTDP-4-dehydro-6-deoxy-L-mannose(2-) + proton + Nicotinamide adenine dinucleotide phosphate - reduced <=> dTDP-L-rhamnose + Nicotinamide adenine dinucleotide phosphate in the cytoplasm. dTDP-4-dehydrorhamnose reductase, reversible, encoded by 469606.3.peg.864.
- Water + UDP-3-O-(3-hydroxytetradecanoyl)-N-acetylglucosamine => acetate + UDP-3-O-(3-hydroxytetradecanoyl)-D-glucosamine in the cytoplasm. UDP-3-O-acetylglucosamine deacetylase (EC 3.5.1.108), encoded by 469606.3.peg.999.
- (R)-3-Hydroxytetradecanoyl-[acyl-carrier protein] + UDP-3-O-(3-hydroxytetradecanoyl)-D-glucosamine => acyl carrier protein + proton + UDP-2,3-bis(3-hydroxytetradecanoyl)glucosamine in the cytoplasm. UDP-3-O-(3-hydroxymyristoyl)glucosamine acyltransferase (EC 2.3.1.191), encoded by 469606.3.peg.1653 or 469606.3.peg.857.
- 2,3-Bis(3-hydroxytetradecanoyl)-beta-D-glucosaminyl 1-phosphate + UDP-2,3-bis(3-hydroxytetradecanoyl)glucosamine => proton + Lipid A Disaccharide + UDP in the cytoplasm. Lipid A disaccaride synthase (EC 2.4.1.182), encoded by 469606.3.peg.1003.
- ATP + Lipid A Disaccharide => ADP + proton + 2,3,23-Tetrakis(beta-hydroxymyristoyl)-D-glucosaminyl-1,6-beta-D-glucosamine 1,4-bisphosphate in the cytoplasm. Tetraacyldisaccharide 4kinase (EC 2.7.1.130), encoded by 469606.3.peg.1524.